Generated by homology with MetaCyc database (JunGeng/Microbiota-D3): UMP biosynthesis III
Organism: Bacteroides xylanisolvens
4 reactions and 7 genes.

1. carbamoyl phosphate synthase;carbamoyl-phosphate synthetase;carbamoyl phosphate synthetase;glutamine-dependent carbamoyl-phosphate synthase;carbamoyl-phosphate synthase (glutamine-hydrolysing) (CARBPSYN-RXN), EC 6.3.5.5
   2 ATP + L-glutamine + hydrogencarbonate + H2O → 2 ADP + carbamoyl phosphate + L-glutamate + 2 H+ + phosphate  (system)
   Genes: WP_117809165.1 or WP_120069181.1 or WP_141409354.1
   Rhea 18634; KEGG R00575

2. aspartate carbamoyltransferase;aspartate transcarbamylase (ASPCARBTRANS-RXN), EC 2.1.3.2
   carbamoyl phosphate + L-aspartate ⇌ N-carbamoyl-L-aspartate + H+ + phosphate  (system)
   Genes: pyrI or WP_117809165.1 or WP_120069181.1 or WP_141409354.1
   Rhea 20016; KEGG R01397

3. dihydroorotate dehydrogenase (OROTATE-REDUCTASE-NADH-RXN), EC 1.3.1.14
   (S)-dihydroorotate + NAD+ → NADH + orotate + H+  (system)
   Genes: INE92_RS06155 or WP_004312918.1
   Rhea 13513; KEGG R01869

4. orotate phosphoribosyltransferase (OROPRIBTRANS-RXN), EC 2.4.2.10
   orotidine 5'-phosphate + diphosphate ⇌ orotate + 5-phospho-alpha-D-ribose 1-diphosphate  (system)
   Genes: WP_004313008.1
   Rhea 10383; KEGG R01870

Genes: pyrI, WP_117809165.1, WP_120069181.1, WP_141409354.1, INE92_RS06155, WP_004312918.1, WP_004313008.1